lane122s000543_bin.1.p (franciscozorrilla/soil_auxo): Butanoate metabolism
Organism: an organism or community that the file does not name
5 reactions and 3 genes.
The model file names no subsystems; reactions are grouped by the subsystem or pathway that their identifiers have in BiGG, VMH, KEGG or MetaCyc, so a group may be only a fragment of its pathway.

1. R R  butanediol dehydrogenase, EC 1.1.1.4
   R R 2 3 Butanediol + NAD+ <-> R Acetoin + H+ + NADH  (cytosol)
   Genes: NODE_1_length_546875_cov_126_235881_3 or NODE_7_length_217986_cov_104_538344_170

2. Acetoin dehydrogenase, EC 1.1.1.303
   R Acetoin + NAD+ -> Diacetyl + H+ + NADH  (cytosol)
   Genes: NODE_1_length_546875_cov_126_235881_6

3. ACTD_1
   Diacetyl + NADH + H+ -> R Acetoin + NAD+  (cytosol)

4. Acetoin dehydrogenase
   R Acetoin + NADP+ -> Diacetyl + H+ + NADPH  (cytosol)
   Genes: NODE_1_length_546875_cov_126_235881_6

5. HCO3 equilibration reaction, EC 4.2.1.1
   CO2 + H2O <-> H+ + Bicarbonate  (cytosol)
   Genes: none (spontaneous)